Glutamate metabolism in an organism or community that the file does not name
Subsystem of ModelinRefCondition_ump (SystemsBioinformatics/cbmpy), a genome-scale metabolic model of an organism or community that the file does not name. It holds 6 reactions.
The model file names no subsystems; reactions are grouped by the subsystem or pathway that their identifiers have in BiGG, VMH, KEGG or MetaCyc, so a group may be only a fragment of its pathway.

1. Glutamate Decarboxylase (GLUDC), EC 4.1.1.15
   H+ + L-Glutamate -> CO2 + 4-Aminobutanoate  (cytosol)

2. glutamate dehydrogenase (NADP) (GLUDy), EC 1.4.1.13, 1.4.1.3, 1.4.1.4
   H2O + NADP+ + L-Glutamate <-> H+ + NADPH + 2-Oxoglutarate + Ammonium  (cytosol)

3. glutamate synthase (NADH2) (GLUSx), EC 1.4.1.14
   H+ + NADH + 2-Oxoglutarate + L-Glutamine -> NAD+ + 2 L-Glutamate  (cytosol)

4. glutamine synthetase (GLNS), EC 6.3.1.2
   ATP + L-Glutamate + Ammonium -> ADP + H+ + Phosphate + L-Glutamine  (cytosol)

5. glutaminase (GLUN), EC 1.4.1.13, 1.4.7.1, 3.5.1.2
   H2O + L-Glutamine -> L-Glutamate + Ammonium  (cytosol)

6. glutamyl-tRNA(Gln) amidotransferase (GLNTRAT), EC 6.3.5.7
   ATP + H2O + L-Glutamine + L-Glutamyl-tRNA(Gln) -> ADP + H+ + Phosphate + L-Glutamate + L-Glutaminyl-tRNA(Gln)  (cytosol)